A KEGG organism pathway
Organism: Lentzea xerophila (Prokaryotes > Bacteria > Actinomycetota > Lentzea)
Derived from the reference map by orthology, which does not show that the pathway is active here.
Only part of this genome's gene assignments is listed here. (part 2 of 5)

Reaction sequence 12 (genes listed for only part of it)
2) N-Acetyl-L-glutamate <=> N-Acetyl-L-glutamate 5-phosphate. ATP + N-Acetyl-L-glutamate <=> ADP + N-Acetyl-L-glutamate 5-phosphate (R02649, EC 2.7.2.8). Catalysed by acetylglutamate kinase: argB (ACRSBM_07205).
3) N-Acetyl-L-glutamate 5-phosphate <=> N-Acetyl-L-glutamate 5-semialdehyde. N-Acetyl-L-glutamate 5-semialdehyde + Orthophosphate + NADP+ <=> N-Acetyl-L-glutamate 5-phosphate + NADPH + H+ (R03443, EC 1.2.1.38). Catalysed by N-acetyl-gamma-glutamyl-phosphate reductase: argC (ACRSBM_07195).
4) N-Acetyl-L-glutamate 5-semialdehyde <=> N-Acetylornithine. N-Acetylornithine + 2-Oxoglutarate <=> N-Acetyl-L-glutamate 5-semialdehyde + L-Glutamate (R02283, EC 2.6.1.11). Catalysed by acetylornithine/N-succinyldiaminopimelate aminotransferase: ACRSBM_07210.
5) N-Acetylornithine <=> L-Ornithine. Reaction R00669 or R02282.

Reaction sequence 13 (genes listed for only part of it)
1) Oxaloacetate + Acetyl-CoA <=> Citrate. Citrate + CoA <=> Acetyl-CoA + H2O + Oxaloacetate (R00351, EC 2.3.3.1). Catalysed by citrate synthase: ACRSBM_14190.
2) Citrate <=> Isocitrate. Reaction R01325 then R01900 or R01324.
3) Isocitrate <=> 2-Oxoglutarate. Isocitrate + NADP+ <=> Oxalosuccinate + NADPH + H+ (R01899, EC 1.1.1.42). Catalysed by isocitrate dehydrogenase: ACRSBM_00395. Then: Oxalosuccinate <=> 2-Oxoglutarate + CO2 (R00268, EC 1.1.1.42). Catalysed by isocitrate dehydrogenase: ACRSBM_00395. Alternatively: Isocitrate + NADP+ <=> 2-Oxoglutarate + CO2 + NADPH + H+ (R00267, EC 1.1.1.42). Catalysed by isocitrate dehydrogenase: ACRSBM_00395.

Reaction sequence 14 (genes listed for only part of it)
1) Xanthine <=> Urate. Xanthine + NAD+ + H2O <=> Urate + NADH + H+ (R02103, EC 1.17.1.4). Catalysed by xanthine dehydrogenase YagS FAD-binding subunit: ACRSBM_16880.
2) Urate <=> 5-Hydroxyisourate. Urate + Oxygen + H2O <=> 5-Hydroxyisourate + Hydrogen peroxide (R02106, EC 1.7.3.3). Catalysed by urate oxidase: pucL (ACRSBM_04435).
3) 5-Hydroxyisourate <=> 5-Hydroxy-2-oxo-4-ureido-2,5-dihydro-1H-imidazole-5-carboxylate. 5-Hydroxyisourate + H2O <=> 5-Hydroxy-2-oxo-4-ureido-2,5-dihydro-1H-imidazole-5-carboxylate (R06601, EC 3.5.2.17). Catalysed by 5-hydroxyisourate hydrolase: uraH (ACRSBM_09260).
4) 5-Hydroxy-2-oxo-4-ureido-2,5-dihydro-1H-imidazole-5-carboxylate <=> (S)-Allantoin. Reaction R06604.
5) (S)-Allantoin <=> Allantoate. Reaction R02425.
6) Allantoate <=> Urea. Allantoate + H2O <=> (S)-Ureidoglycolate + Urea (R02422, EC 3.5.3.4). Catalysed by allantoicase: alc (ACRSBM_04470).

Reaction sequence 15
1) Glycine + Lipoylprotein <=> [Protein]-S8-aminomethyldihydrolipoyllysine + CO2 (R03425, EC 1.4.4.2). Catalysed by glycine cleavage system P protein (glycine dehydrogenase): gcvP (ACRSBM_07920).
2) [Protein]-S8-aminomethyldihydrolipoyllysine + Tetrahydrofolate <=> Dihydrolipoylprotein + 5,10-Methylenetetrahydrofolate + Ammonia (R04125, EC 2.1.2.10). Catalysed by glycine cleavage system T protein (aminomethyltransferase): gcvT (ACRSBM_06285).
3) Dihydrolipoylprotein <=> Lipoylprotein. Dihydrolipoylprotein + NAD+ <=> Lipoylprotein + NADH + H+ (R03815, EC 1.8.1.4). Catalysed by dihydrolipoyl dehydrogenase: lpdA.
4) From the substrate of step 2: Glycine + Tetrahydrofolate <=> Ammonia + 5,10-Methylenetetrahydrofolate. Glycine + Tetrahydrofolate + NAD+ <=> 5,10-Methylenetetrahydrofolate + Ammonia + CO2 + NADH + H+ (R01221, EC 1.4.1.27). Catalysed by glycine cleavage system P protein (glycine dehydrogenase): gcvP; dihydrolipoyl dehydrogenase: lpdA; glycine cleavage system T protein (aminomethyltransferase): gcvT; glycine cleavage system H protein: gcvH (ACRSBM_01710), gcvH (ACRSBM_07890).

Reaction sequence 16
1) Octanoyl-[acp] <=> [Lipoyl-carrier protein E2]-N6-octanoyl-L-lysine. Octanoyl-[acp] + Lipoyl-carrier protein E2 <=> [Lipoyl-carrier protein E2]-N6-octanoyl-L-lysine + Acyl-carrier protein (R12427, EC 2.3.1.181). Catalysed by lipoyl(octanoyl) transferase: lipB (ACRSBM_30190).
2) [Lipoyl-carrier protein E2]-N6-octanoyl-L-lysine <=> Enzyme N6-(dihydrolipoyl)lysine. [Lipoyl-carrier protein E2]-N6-octanoyl-L-lysine + [Fe-S] cluster scaffold protein carrying a [4Fe-4S]2+ cluster + 2 S-Adenosyl-L-methionine + 2 Reduced [2Fe-2S] ferredoxin + 8 H+ <=> Enzyme N6-(dihydrolipoyl)lysine + [Fe-S] cluster scaffold protein + 2 Hydrogen sulfide + 4 Fe2+ + 2 L-Methionine + 2 5'-Deoxyadenosine + 2 Oxidized [2Fe-2S] ferredoxin (R12423, EC 2.8.1.8). Catalysed by lipoyl synthase: lipA (ACRSBM_30480).
3) From the substrate of step 1: Octanoyl-[acp] <=> [Glycine cleavage system H]-N6-octanoyl-L-lysine. Octanoyl-[acp] + Glycine cleavage system H <=> [Glycine cleavage system H]-N6-octanoyl-L-lysine + Acyl-carrier protein (R12428, EC 2.3.1.181). Catalysed by lipoyl(octanoyl) transferase: lipB.
4) [Glycine cleavage system H]-N6-octanoyl-L-lysine <=> Dihydrolipoylprotein. [Glycine cleavage system H]-N6-octanoyl-L-lysine + [Fe-S] cluster scaffold protein carrying a [4Fe-4S]2+ cluster + 2 S-Adenosyl-L-methionine + 2 Reduced [2Fe-2S] ferredoxin + 8 H+ <=> Dihydrolipoylprotein + [Fe-S] cluster scaffold protein + 2 Hydrogen sulfide + 4 Fe2+ + 2 L-Methionine + 2 5'-Deoxyadenosine + 2 Oxidized [2Fe-2S] ferredoxin (R12424, EC 2.8.1.8). Catalysed by lipoyl synthase: lipA.

Reaction sequence 17 (genes listed for only part of it)
1) UDP <=> dUDP. Reaction R02018.
2) dUDP <=> dUTP. ATP + dUDP <=> ADP + dUTP (R02331, EC 2.7.4.6). Catalysed by nucleoside-diphosphate kinase: ndk (ACRSBM_31510).
3) dUTP <=> dUMP. dUTP + H2O <=> dUMP + Diphosphate (R02100, EC 3.6.1.23). Catalysed by dUTP diphosphatase: dut (ACRSBM_29060).
4) dUMP <=> dTMP. 5,10-Methylenetetrahydrofolate + dUMP + NADPH + H+ <=> Tetrahydrofolate + dTMP + NADP+ (R06613, EC 2.1.1.148). Catalysed by thymidylate synthase (FAD): thyX (ACRSBM_05265).
5) dTMP <=> dTDP. Reaction R02094.
6) dTDP <=> dTTP. ATP + dTDP <=> ADP + dTTP (R02093, EC 2.7.4.6). Catalysed by nucleoside-diphosphate kinase: ndk.

Reaction sequence 18 (genes listed for only part of it)
1) Ammonia <=> L-Glutamine. Reaction R00253.
2) L-Glutamine <=> Carbamoyl phosphate. 2 ATP + L-Glutamine + HCO3- + H2O <=> 2 ADP + Orthophosphate + L-Glutamate + Carbamoyl phosphate (R00575, EC 6.3.5.5). Catalysed by carbamoyl-phosphate synthase large subunit: carB (ACRSBM_11055); carbamoyl-phosphate synthase small subunit: carA (ACRSBM_11050).
3) Carbamoyl phosphate <=> L-Citrulline. Reaction R01398.
4) L-Citrulline <=> N-(L-Arginino)succinate. ATP + L-Citrulline + L-Aspartate <=> AMP + Diphosphate + N-(L-Arginino)succinate (R01954, EC 6.3.4.5). Catalysed by argininosuccinate synthase: argG (ACRSBM_20125).
5) N-(L-Arginino)succinate <=> L-Arginine. N-(L-Arginino)succinate <=> Fumarate + L-Arginine (R01086, EC 4.3.2.1). Catalysed by argininosuccinate lyase: argH (ACRSBM_07230).
6) L-Arginine <=> CO2 + Ammonia. L-Arginine + 2 H2O <=> L-Ornithine + CO2 + 2 Ammonia (R13308, EC 3.5.3.27). Catalysed by arginine dihydrolase: ddaH (ACRSBM_43005).

Reaction sequence 19
1) 3-Phospho-D-glycerate <=> 3-Phosphonooxypyruvate. 3-Phospho-D-glycerate + NAD+ <=> 3-Phosphonooxypyruvate + NADH + H+ (R01513, EC 1.1.1.95). Catalysed by D-3-phosphoglycerate dehydrogenase / 2-oxoglutarate reductase: serA (ACRSBM_04020).
2) 3-Phosphonooxypyruvate <=> O-Phospho-L-serine. O-Phospho-L-serine + 2-Oxoglutarate <=> 3-Phosphonooxypyruvate + L-Glutamate (R04173, EC 2.6.1.52). Catalysed by phosphoserine aminotransferase: serC (ACRSBM_37370).
3) O-Phospho-L-serine <=> L-Serine. O-Phospho-L-serine + H2O <=> L-Serine + Orthophosphate (R00582, EC 3.1.3.3). Catalysed by phosphoserine phosphatase: serB (ACRSBM_33250).

Reaction sequence 20
1) Dimethylallyl diphosphate + Isopentenyl diphosphate <=> Geranyl diphosphate. Dimethylallyl diphosphate + Isopentenyl diphosphate <=> Diphosphate + Geranyl diphosphate (R01658, EC 2.5.1.1). Catalysed by geranylgeranyl diphosphate synthase, type I: ACRSBM_27260, ACRSBM_29815.
2) Geranyl diphosphate + Isopentenyl diphosphate <=> trans,trans-Farnesyl diphosphate. Geranyl diphosphate + Isopentenyl diphosphate <=> Diphosphate + trans,trans-Farnesyl diphosphate (R02003, EC 2.5.1.10). Catalysed by geranylgeranyl diphosphate synthase, type I: ACRSBM_27260, ACRSBM_29815.
3) trans,trans-Farnesyl diphosphate + Isopentenyl diphosphate <=> Geranylgeranyl diphosphate. trans,trans-Farnesyl diphosphate + Isopentenyl diphosphate <=> Diphosphate + Geranylgeranyl diphosphate (R02061, EC 2.5.1.29). Catalysed by geranylgeranyl diphosphate synthase, type I: ACRSBM_27260, ACRSBM_29815.

Reaction sequence 21 (genes listed for only part of it)
1) L-Valine <=> 3-Methyl-2-oxobutanoic acid. Reaction R01214.
2) 3-Methyl-2-oxobutanoic acid <=> 2-Dehydropantoate. 5,10-Methylenetetrahydrofolate + 3-Methyl-2-oxobutanoic acid + H2O <=> Tetrahydrofolate + 2-Dehydropantoate (R01226, EC 2.1.2.11). Catalysed by 3-methyl-2-oxobutanoate hydroxymethyltransferase: panB (ACRSBM_35085).
3) 2-Dehydropantoate <=> (R)-Pantoate. Reaction R02472.
4) New starting compound: L-Aspartate <=> beta-Alanine. L-Aspartate <=> beta-Alanine + CO2 (R00489, EC 4.1.1.11). Catalysed by aspartate 1-decarboxylase: panD (ACRSBM_38390).
5) (R)-Pantoate + beta-Alanine <=> Pantothenate. ATP + (R)-Pantoate + beta-Alanine <=> AMP + Diphosphate + Pantothenate (R02473, EC 6.3.2.1). Catalysed by pantoate--beta-alanine ligase: panC (ACRSBM_38395).

Reaction sequence 22 (genes listed for only part of it)
1) Pimeloyl-[acyl-carrier protein] <=> 8-Amino-7-oxononanoate. Reaction R10124.
2) New starting compound: Pimeloyl-CoA <=> 8-Amino-7-oxononanoate. Reaction R03210.
3) 8-Amino-7-oxononanoate <=> 7,8-Diaminononanoate. S-Adenosyl-L-methionine + 8-Amino-7-oxononanoate <=> S-Adenosyl-4-methylthio-2-oxobutanoate + 7,8-Diaminononanoate (R03231, EC 2.6.1.62). Catalysed by adenosylmethionine---8-amino-7-oxononanoate aminotransferase: ACRSBM_05750.
4) 7,8-Diaminononanoate <=> Dethiobiotin. ATP + 7,8-Diaminononanoate + CO2 <=> ADP + Orthophosphate + Dethiobiotin (R03182, EC 6.3.3.3). Catalysed by dethiobiotin synthetase: bioD (ACRSBM_05760).
5) Dethiobiotin <=> Biotin. Dethiobiotin + Sulfur donor + 2 S-Adenosyl-L-methionine + 2 e- + 2 H+ <=> Biotin + 2 L-Methionine + 2 5'-Deoxyadenosine (R01078, EC 2.8.1.6). Catalysed by biotin synthase: bioB (ACRSBM_05765).

Reaction sequence 23 (genes listed for only part of it)
1) 3-Methyl-2-oxobutanoic acid + Acetyl-CoA <=> alpha-Isopropylmalate. alpha-Isopropylmalate + CoA <=> Acetyl-CoA + 3-Methyl-2-oxobutanoic acid + H2O (R01213, EC 2.3.3.13). Catalysed by 2-isopropylmalate synthase: cimA (ACRSBM_04055).
2) alpha-Isopropylmalate => (2R,3S)-3-Isopropylmalate. alpha-Isopropylmalate <=> 2-Isopropylmaleate + H2O (R03968, EC 4.2.1.33). Catalysed by 3-isopropylmalate/(R)-2-methylmalate dehydratase large subunit: leuC (ACRSBM_04095); 3-isopropylmalate/(R)-2-methylmalate dehydratase small subunit: leuD (ACRSBM_04100). Then: (2R,3S)-3-Isopropylmalate <=> 2-Isopropylmaleate + H2O (R04001, EC 4.2.1.33). Catalysed by 3-isopropylmalate/(R)-2-methylmalate dehydratase large subunit: leuC; 3-isopropylmalate/(R)-2-methylmalate dehydratase small subunit: leuD.
3) (2R,3S)-3-Isopropylmalate <=> 4-Methyl-2-oxopentanoate. Reaction R04426 then R01652.

Reaction sequence 24
1) Pyruvate + Thiamin diphosphate => 2-(alpha-Hydroxyethyl)thiamine diphosphate. Pyruvate + Thiamin diphosphate <=> 2-(alpha-Hydroxyethyl)thiamine diphosphate + CO2 (R00014, EC 1.2.4.1, 2.2.1.6). Catalysed by pyruvate dehydrogenase E1 component: aceE (ACRSBM_30570); acetolactate synthase I/III small subunit: ilvN.
2) 2-(alpha-Hydroxyethyl)thiamine diphosphate + Enzyme N6-(lipoyl)lysine <=> [Dihydrolipoyllysine-residue acetyltransferase] S-acetyldihydrolipoyllysine + Thiamin diphosphate (R03270, EC 1.2.4.1). Catalysed by pyruvate dehydrogenase E1 component: aceE.
3) [Dihydrolipoyllysine-residue acetyltransferase] S-acetyldihydrolipoyllysine => Acetyl-CoA + Enzyme N6-(dihydrolipoyl)lysine. Acetyl-CoA + Enzyme N6-(dihydrolipoyl)lysine <=> CoA + [Dihydrolipoyllysine-residue acetyltransferase] S-acetyldihydrolipoyllysine (R02569, EC 2.3.1.12). Catalysed by pyruvate dehydrogenase E2 component (dihydrolipoyllysine-residue acetyltransferase): sucB (ACRSBM_30175).
Alternative to steps 1-3: Pyruvate <=> Acetyl-CoA. Pyruvate + CoA + NAD+ <=> Acetyl-CoA + CO2 + NADH + H+ (R00209, EC 1.2.1.104). Catalysed by pyruvate dehydrogenase E1 component: aceE; dihydrolipoyl dehydrogenase: lpdA; pyruvate dehydrogenase E2 component (dihydrolipoyllysine-residue acetyltransferase): sucB. Alternatively: 2 Reduced ferredoxin + Acetyl-CoA + CO2 + 2 H+ <=> 2 Oxidized ferredoxin + Pyruvate + CoA (R01196, EC 1.2.7.11). Catalysed by 2-oxoglutarate/2-oxoacid ferredoxin oxidoreductase subunit beta: ACRSBM_42985.
4) Enzyme N6-(dihydrolipoyl)lysine <=> Enzyme N6-(lipoyl)lysine. Reaction R07618 (lpdA), as in step 3 of reaction sequence 9.

Reaction sequence 25 (genes listed for only part of it)
1) L-Ornithine <=> L-Glutamate 5-semialdehyde. L-Ornithine + 2-Oxoglutarate <=> L-Glutamate 5-semialdehyde + L-Glutamate (R00667, EC 2.6.1.13). Catalysed by ornithine--oxo-acid transaminase: rocD (ACRSBM_28595).
2) L-Glutamate 5-semialdehyde <=> (S)-1-Pyrroline-5-carboxylate. L-Glutamate 5-semialdehyde <=> (S)-1-Pyrroline-5-carboxylate + H2O (R03314). Non-enzymatic.
3) (S)-1-Pyrroline-5-carboxylate <=> L-Proline. L-Proline + NAD+ <=> (S)-1-Pyrroline-5-carboxylate + NADH + H+ (R01248, EC 1.5.1.2). Catalysed by pyrroline-5-carboxylate reductase: proC (ACRSBM_42560). Alternatively: L-Proline + NADP+ <=> (S)-1-Pyrroline-5-carboxylate + NADPH + H+ (R01251, EC 1.5.1.2). Catalysed by pyrroline-5-carboxylate reductase: proC.
4) L-Proline <=> (S)-1-Pyrroline-5-carboxylate. Reaction R01253.

Reaction sequence 26 (genes listed for only part of it)
1) D-Fructose 6-phosphate <=> D-Glucosamine 6-phosphate. Reaction R00768.
2) D-Glucosamine 6-phosphate <=> alpha-D-Glucosamine 1-phosphate. Reaction R02060.
3) alpha-D-Glucosamine 1-phosphate <=> N-Acetyl-alpha-D-glucosamine 1-phosphate. Acetyl-CoA + alpha-D-Glucosamine 1-phosphate <=> CoA + N-Acetyl-alpha-D-glucosamine 1-phosphate (R05332, EC 2.3.1.157). Catalysed by bifunctional UDP-N-acetylglucosamine pyrophosphorylase / glucosamine-1-phosphate N-acetyltransferase: glmU (ACRSBM_36680).
4) N-Acetyl-alpha-D-glucosamine 1-phosphate <=> UDP-N-acetyl-alpha-D-glucosamine. UTP + N-Acetyl-alpha-D-glucosamine 1-phosphate <=> Diphosphate + UDP-N-acetyl-alpha-D-glucosamine (R00416, EC 2.7.7.23). Catalysed by bifunctional UDP-N-acetylglucosamine pyrophosphorylase / glucosamine-1-phosphate N-acetyltransferase: glmU.
5) UDP-N-acetyl-alpha-D-glucosamine <=> UDP-N-acetyl-3-(1-carboxyvinyl)-D-glucosamine. Phosphoenolpyruvate + UDP-N-acetyl-alpha-D-glucosamine <=> UDP-N-acetyl-3-(1-carboxyvinyl)-D-glucosamine + Orthophosphate (R00660, EC 2.5.1.7). Catalysed by UDP-N-acetylglucosamine 1-carboxyvinyltransferase: murA (ACRSBM_02890).
6) UDP-N-acetyl-3-(1-carboxyvinyl)-D-glucosamine <=> UDP-N-acetylmuramate. Reaction R03191 or R03192.

Reaction sequence 27 (genes listed for only part of it)
1) IMP <=> N6-(1,2-Dicarboxyethyl)-AMP. Reaction R01135.
2) N6-(1,2-Dicarboxyethyl)-AMP <=> AMP. N6-(1,2-Dicarboxyethyl)-AMP <=> Fumarate + AMP (R01083, EC 4.3.2.2). Catalysed by adenylosuccinate lyase: purB.
3) AMP => ADP. Reaction R00127 or R00333.
4) ADP <=> ATP. ATP + NDP <=> ADP + Nucleoside triphosphate (R00331, EC 2.7.4.6). Catalysed by nucleoside-diphosphate kinase: ndk.

Reaction sequence 28 (genes listed for only part of it)
1) Sulfate <=> Adenylyl sulfate. ATP + Sulfate <=> Diphosphate + Adenylyl sulfate (R00529, EC 2.7.7.4). Catalysed by bifunctional enzyme CysN/CysC: cysC (ACRSBM_24745); sulfate adenylyltransferase subunit 1: ACRSBM_31120; sulfate adenylyltransferase subunit 2: cysD (ACRSBM_24740), cysD (ACRSBM_31115).
2) Adenylyl sulfate <=> 3'-Phosphoadenylyl sulfate. ATP + Adenylyl sulfate <=> ADP + 3'-Phosphoadenylyl sulfate (R00509, EC 2.7.1.25). Catalysed by adenylylsulfate kinase: cysC (ACRSBM_16355); bifunctional enzyme CysN/CysC: cysC.
3) 3'-Phosphoadenylyl sulfate <=> Sulfite. Reaction R02021.
4) Sulfite <=> Hydrogen sulfide. Reaction R00858 or R00859.

Reaction sequence 29 (genes listed for only part of it)
1) D-Galactose <=> alpha-D-Galactose. Reaction R10619.
2) alpha-D-Galactose <=> alpha-D-Galactose 1-phosphate. ATP + alpha-D-Galactose <=> ADP + alpha-D-Galactose 1-phosphate (R01092, EC 2.7.1.6). Catalysed by galactokinase: galK (ACRSBM_29355).
3) alpha-D-Galactose 1-phosphate + UDP-glucose <=> UDP-alpha-D-galactose + D-Glucose 1-phosphate. Reaction R00955.
4) UDP-alpha-D-galactose <=> UDP-glucose. UDP-glucose <=> UDP-alpha-D-galactose (R00291, EC 5.1.3.2). Catalysed by UDP-glucose 4-epimerase: galE (ACRSBM_29360), ACRSBM_39550, ACRSBM_42575.

Reaction sequence 30 (genes listed for only part of it)
1) D-Fructose 6-phosphate <=> D-Mannose 6-phosphate. D-Mannose 6-phosphate <=> D-Fructose 6-phosphate (R00772, EC 5.3.1.8). Catalysed by mannose-6-phosphate isomerase: ACRSBM_03140.
2) D-Mannose 6-phosphate <=> D-Mannose 1-phosphate (R01818, EC 5.4.2.8). Catalysed by phosphomannomutase: ACRSBM_00735.
3) D-Mannose 1-phosphate <=> GDP-mannose. Reaction R00885.

Reaction sequence 31 (genes listed for only part of it)
1) GTP <=> Formamidopyrimidine nucleoside triphosphate. GTP + H2O <=> Formamidopyrimidine nucleoside triphosphate (R00428, EC 3.5.4.16). Catalysed by GTP cyclohydrolase IA: folE (ACRSBM_08515), folE (ACRSBM_38450).
2) Formamidopyrimidine nucleoside triphosphate <=> 2,5-Diaminopyrimidine nucleoside triphosphate. Formamidopyrimidine nucleoside triphosphate + H2O <=> 2,5-Diaminopyrimidine nucleoside triphosphate + Formate (R05046, EC 3.5.4.16). Catalysed by GTP cyclohydrolase IA: folE.
3) 2,5-Diaminopyrimidine nucleoside triphosphate <=> 2,5-Diamino-6-(5'-triphosphoryl-3',4'-trihydroxy-2'-oxopentyl)-amino-4-oxopyrimidine (R05048, EC 3.5.4.16). Catalysed by GTP cyclohydrolase IA: folE.
4) 2,5-Diamino-6-(5'-triphosphoryl-3',4'-trihydroxy-2'-oxopentyl)-amino-4-oxopyrimidine <=> 7,8-Dihydroneopterin 3'-triphosphate. 7,8-Dihydroneopterin 3'-triphosphate + H2O <=> 2,5-Diamino-6-(5'-triphosphoryl-3',4'-trihydroxy-2'-oxopentyl)-amino-4-oxopyrimidine (R04639, EC 3.5.4.16). Catalysed by GTP cyclohydrolase IA: folE.
5) 7,8-Dihydroneopterin 3'-triphosphate <=> Dihydroneopterin phosphate. Reaction R04638.
6) Dihydroneopterin phosphate <=> 7,8-Dihydroneopterin. Reaction R04621.
Alternative to steps 5-6: 7,8-Dihydroneopterin 3'-triphosphate <=> 7,8-Dihydroneopterin. 7,8-Dihydroneopterin 3'-triphosphate + 3 H2O <=> 7,8-Dihydroneopterin + 3 Orthophosphate (R04620, EC 3.1.3.1). Catalysed by alkaline phosphatase D: ACRSBM_20510, ACRSBM_31545.
7) 7,8-Dihydroneopterin <=> 6-(Hydroxymethyl)-7,8-dihydropterin. 7,8-Dihydroneopterin <=> Glycolaldehyde + 6-(Hydroxymethyl)-7,8-dihydropterin (R03504, EC 4.1.2.25). Catalysed by 7,8-dihydroneopterin aldolase/epimerase/oxygenase: folB (ACRSBM_38440).
8) 6-(Hydroxymethyl)-7,8-dihydropterin <=> 6-Hydroxymethyl-7,8-dihydropterin diphosphate. ATP + 6-(Hydroxymethyl)-7,8-dihydropterin <=> AMP + 6-Hydroxymethyl-7,8-dihydropterin diphosphate (R03503, EC 2.7.6.3). Catalysed by 2-amino-4-hydroxy-6-hydroxymethyldihydropteridine diphosphokinase: folK (ACRSBM_38435).
9) From the product of step 7: 6-(Hydroxymethyl)-7,8-dihydropterin <=> Dihydropteroate. 6-(Hydroxymethyl)-7,8-dihydropterin + 4-Aminobenzoate <=> Dihydropteroate + H2O (R03066, EC 2.5.1.15). Catalysed by dihydropteroate synthase: folP (ACRSBM_38445).
10) From the product of step 8: 6-Hydroxymethyl-7,8-dihydropterin diphosphate <=> Dihydropteroate. 6-Hydroxymethyl-7,8-dihydropterin diphosphate + 4-Aminobenzoate <=> Diphosphate + Dihydropteroate (R03067, EC 2.5.1.15). Catalysed by dihydropteroate synthase: folP.
11) Dihydropteroate <=> Dihydrofolate. Reaction R02237.
12) Dihydrofolate <=> Tetrahydrofolate. Reaction R00936 or R00939.

Reaction sequence 32 (genes listed for only part of it)
1) beta-D-Glucose 6-phosphate <=> D-Glucono-1,5-lactone 6-phosphate. Reaction R02736 (zwf), as in step 1 of reaction sequence 10. Alternatively: Reaction R10907 (zwf), as in step 1 of reaction sequence 10.
2) D-Glucono-1,5-lactone 6-phosphate <=> 6-Phospho-D-gluconate. Reaction R02035 (pgl, ACRSBM_28585), as in step 2 of reaction sequence 10.
3) 6-Phospho-D-gluconate <=> D-Ribulose 5-phosphate. Reaction R01528 (gndA, gnd), as in step 3 of reaction sequence 10. Alternatively: Reaction R10221 (gndA, gnd), as in step 3 of reaction sequence 10.
4) D-Ribulose 5-phosphate <=> D-Xylulose 5-phosphate (R01529, EC 5.1.3.1). Catalysed by ribulose-phosphate 3-epimerase: rpe (ACRSBM_11155).
5) From the product of step 3: D-Ribulose 5-phosphate <=> D-Ribose 5-phosphate. Reaction R01056.
6) D-Ribose 5-phosphate + D-Xylulose 5-phosphate <=> Sedoheptulose 7-phosphate + D-Glyceraldehyde 3-phosphate. Reaction R01641.
7) Sedoheptulose 7-phosphate + D-Glyceraldehyde 3-phosphate <=> D-Erythrose 4-phosphate + D-Fructose 6-phosphate (R08575, EC 2.2.1.2). Catalysed by transaldolase: tal (ACRSBM_09865).
8) D-Erythrose 4-phosphate + D-Xylulose 5-phosphate <=> D-Fructose 6-phosphate + D-Glyceraldehyde 3-phosphate. Reaction R01067.
9) D-Fructose 6-phosphate <=> alpha-D-Glucose 6-phosphate. Reaction R13199.
10) alpha-D-Glucose 6-phosphate <=> beta-D-Glucose 6-phosphate. Reaction R02739.

Reaction sequence 33 (genes listed for only part of it)
1) Malonyl-[acyl-carrier protein] <=> Malonyl-[acp] methyl ester. Reaction R09543.
2) Malonyl-[acp] methyl ester <=> 3-Ketoglutaryl-[acp] methyl ester. Malonyl-[acp] methyl ester + Malonyl-[acyl-carrier protein] <=> 3-Ketoglutaryl-[acp] methyl ester + CO2 + Acyl-carrier protein (R10115, EC 2.3.1.179). Catalysed by 3-oxoacyl-[acyl-carrier-protein] synthase II: ACRSBM_08910, ACRSBM_30630, ACRSBM_32700.
3) 3-Ketoglutaryl-[acp] methyl ester <=> 3-Hydroxyglutaryl-[acp] methyl ester. 3-Ketoglutaryl-[acp] methyl ester + NADPH + H+ <=> 3-Hydroxyglutaryl-[acp] methyl ester + NADP+ (R10116, EC 1.1.1.100). Catalysed by 3-oxoacyl-[acyl-carrier protein] reductase: ACRSBM_02485, fabG, ACRSBM_20155, ACRSBM_20585, ACRSBM_29890, ACRSBM_30460, ACRSBM_32525, ACRSBM_36015, ACRSBM_36410, ACRSBM_41020, ACRSBM_42805.
4) 3-Hydroxyglutaryl-[acp] methyl ester <=> Enoylglutaryl-[acp] methyl ester. 3-Hydroxyglutaryl-[acp] methyl ester <=> Enoylglutaryl-[acp] methyl ester + H2O (R10117, EC 4.2.1.59). Catalysed by 3-hydroxyacyl-[acyl-carrier-protein] dehydratase: ACRSBM_32675, ACRSBM_32680.
5) Enoylglutaryl-[acp] methyl ester <=> Glutaryl-[acp] methyl ester. Reaction R10118.
6) Glutaryl-[acp] methyl ester <=> 3-Ketopimeloyl-[acp] methyl ester. Glutaryl-[acp] methyl ester + Malonyl-[acyl-carrier protein] <=> 3-Ketopimeloyl-[acp] methyl ester + CO2 + Acyl-carrier protein (R10119, EC 2.3.1.179). Catalysed by 3-oxoacyl-[acyl-carrier-protein] synthase II: ACRSBM_08910, ACRSBM_30630, ACRSBM_32700.
7) 3-Ketopimeloyl-[acp] methyl ester <=> 3-Hydroxypimeloyl-[acp] methyl ester. 3-Ketopimeloyl-[acp] methyl ester + NADPH + H+ <=> 3-Hydroxypimeloyl-[acp] methyl ester + NADP+ (R10120, EC 1.1.1.100). Catalysed by 3-oxoacyl-[acyl-carrier protein] reductase: ACRSBM_02485, fabG, ACRSBM_20155, ACRSBM_20585, ACRSBM_29890, ACRSBM_30460, ACRSBM_32525, ACRSBM_36015, ACRSBM_36410, ACRSBM_41020, ACRSBM_42805.
8) 3-Hydroxypimeloyl-[acp] methyl ester <=> Enoylpimeloyl-[acp] methyl ester. 3-Hydroxypimeloyl-[acp] methyl ester <=> Enoylpimeloyl-[acp] methyl ester + H2O (R10121, EC 4.2.1.59). Catalysed by 3-hydroxyacyl-[acyl-carrier-protein] dehydratase: ACRSBM_32675, ACRSBM_32680.
9) Enoylpimeloyl-[acp] methyl ester <=> Pimeloyl-[acyl-carrier protein] methyl ester. Reaction R10122.
10) Pimeloyl-[acyl-carrier protein] methyl ester <=> Pimeloyl-[acyl-carrier protein]. Reaction R09725.

Reaction sequence 34 (genes listed for only part of it)
1) Phosphoenolpyruvate + D-Erythrose 4-phosphate <=> 2-Dehydro-3-deoxy-D-arabino-heptonate 7-phosphate. Reaction R01826.
2) 2-Dehydro-3-deoxy-D-arabino-heptonate 7-phosphate <=> 3-Dehydroquinate. 2-Dehydro-3-deoxy-D-arabino-heptonate 7-phosphate <=> 3-Dehydroquinate + Orthophosphate (R03083, EC 4.2.3.4). Catalysed by 3-dehydroquinate synthase: aroB (ACRSBM_10975).
3) 3-Dehydroquinate <=> 3-Dehydroshikimate. 3-Dehydroquinate <=> 3-Dehydroshikimate + H2O (R03084, EC 4.2.1.10). Catalysed by 3-dehydroquinate dehydratase II: aroQ (ACRSBM_10980).
4) 3-Dehydroshikimate <=> Shikimate. Reaction R02413.
5) Shikimate <=> Shikimate 3-phosphate. ATP + Shikimate <=> ADP + Shikimate 3-phosphate (R02412, EC 2.7.1.71). Catalysed by shikimate kinase: ACRSBM_10970.
6) Shikimate 3-phosphate <=> 5-O-(1-Carboxyvinyl)-3-phosphoshikimate. Phosphoenolpyruvate + Shikimate 3-phosphate <=> Orthophosphate + 5-O-(1-Carboxyvinyl)-3-phosphoshikimate (R03460, EC 2.5.1.19). Catalysed by 3-phosphoshikimate 1-carboxyvinyltransferase: aroA (ACRSBM_01395).
7) 5-O-(1-Carboxyvinyl)-3-phosphoshikimate <=> Chorismate. 5-O-(1-Carboxyvinyl)-3-phosphoshikimate <=> Chorismate + Orthophosphate (R01714, EC 4.2.3.5). Catalysed by chorismate synthase: aroC (ACRSBM_10965).

Reaction sequence 35 (genes listed for only part of it)
1) D-Glucose 1-phosphate <=> ADP-glucose. ATP + D-Glucose 1-phosphate <=> Diphosphate + ADP-glucose (R00948, EC 2.7.7.27). Catalysed by glucose-1-phosphate adenylyltransferase: glgC (ACRSBM_35760).
2) ADP-glucose <=> Amylose. Reaction R02421.
3) Amylose <=> Starch (R02110, EC 2.4.1.18). Catalysed by 1,4-alpha-glucan branching enzyme: glgB (ACRSBM_03260).
4) Starch <=> Maltodextrin. Starch + n H2O <=> (n+1) Maltodextrin (R11261, EC 3.2.1.68). Catalysed by isoamylase: glgX (ACRSBM_03310), glgX (ACRSBM_10415).
5) Maltodextrin <=> 1-alpha-D-[(1->4)-alpha-D-Glucosyl](n-1)-alpha-D-glucopyranoside (R01824, EC 5.4.99.15). Catalysed by (1->4)-alpha-D-glucan 1-alpha-D-glucosylmutase: treY (ACRSBM_10420).
6) 1-alpha-D-[(1->4)-alpha-D-Glucosyl](n-1)-alpha-D-glucopyranoside <=> alpha,alpha-Trehalose. 1-alpha-D-[(1->4)-alpha-D-Glucosyl](n-1)-alpha-D-glucopyranoside + H2O <=> alpha,alpha-Trehalose + Maltodextrin (R11256, EC 3.2.1.141). Catalysed by maltooligosyltrehalose trehalohydrolase: treZ (ACRSBM_10425).

Reaction sequence 36 (genes listed for only part of it)
1) L-Glutamyl-tRNA(Glu) <=> (S)-4-Amino-5-oxopentanoate. Reaction R04109.
2) (S)-4-Amino-5-oxopentanoate <=> 5-Aminolevulinate. Reaction R02272.
3) 5-Aminolevulinate <=> Porphobilinogen. 2 5-Aminolevulinate <=> Porphobilinogen + 2 H2O (R00036, EC 4.2.1.24). Catalysed by porphobilinogen synthase: hemB (ACRSBM_42645).
4) Porphobilinogen <=> Hydroxymethylbilane. 4 Porphobilinogen + H2O <=> Hydroxymethylbilane + 4 Ammonia (R00084, EC 2.5.1.61). Catalysed by hydroxymethylbilane synthase: hemC (ACRSBM_42635).
5) Hydroxymethylbilane <=> Uroporphyrinogen III. Reaction R03165.
6) Uroporphyrinogen III <=> Precorrin 2. 2 S-Adenosyl-L-methionine + Uroporphyrinogen III <=> 2 S-Adenosyl-L-homocysteine + Precorrin 2 (R03194, EC 2.1.1.107). Catalysed by uroporphyrin-III C-methyltransferase / precorrin-2 dehydrogenase / sirohydrochlorin ferrochelatase: cobA (ACRSBM_05020).
7) Precorrin 2 <=> Sirohydrochlorin. Precorrin 2 + NAD+ <=> Sirohydrochlorin + NADH + H+ (R03947, EC 1.3.1.76). Catalysed by uroporphyrin-III C-methyltransferase / precorrin-2 dehydrogenase / sirohydrochlorin ferrochelatase: cobA.
8) Sirohydrochlorin <=> Siroheme. Siroheme + 2 H+ <=> Fe2+ + Sirohydrochlorin (R02864, EC 4.99.1.4). Catalysed by uroporphyrin-III C-methyltransferase / precorrin-2 dehydrogenase / sirohydrochlorin ferrochelatase: cobA.

Reaction sequence 37 (genes listed for only part of it)
1) Uracil <=> 5,6-Dihydrouracil. Reaction R00978 or R00977.
2) 5,6-Dihydrouracil <=> 3-Ureidopropionate. 5,6-Dihydrouracil + H2O <=> 3-Ureidopropionate (R02269, EC 3.5.2.2). Catalysed by dihydropyrimidinase: hydA (ACRSBM_09435).
3) 3-Ureidopropionate <=> beta-Alanine. 3-Ureidopropionate + H2O <=> beta-Alanine + CO2 + Ammonia (R00905, EC 3.5.1.6). Catalysed by beta-ureidopropionase / N-carbamoyl-L-amino-acid hydrolase: ACRSBM_01610.
4) New starting compound: Thymine <=> (R)-5,6-Dihydrothymine. Reaction R01415 or R11026.

The pathway described above: Metabolic pathways - Lentzea xerophila
KEGG pathway lxr01100
